Vibrio-natriegens-CCUG16371-LB-M9 (27410/27410-2020-group-project-group-7_vibrio-natriegens): Histidine metabolism
Organism: Vibrio natriegens
14 reactions and 13 genes.
The model file names no subsystems; reactions are grouped by the subsystem or pathway that their identifiers have in BiGG, VMH, KEGG or MetaCyc, so a group may be only a fragment of its pathway.

1. Phosphoribosylpyrophosphate synthetase (PRPPS), EC 2.7.6.1
   ATP + Alpha-D-Ribose 5-phosphate <-> AMP + H+ + 5-Phospho-alpha-D-ribose 1-diphosphate  (cytosol)
   Genes: WP_014231062.1

2. ATP phosphoribosyltransferase (ATPPRT), EC 2.4.2.17
   ATP + 5-Phospho-alpha-D-ribose 1-diphosphate -> Diphosphate + 1-(5-Phosphoribosyl)-ATP  (cytosol)
   Genes: WP_014231486.1

3. Phosphoribosyl-ATP pyrophosphatase (PRATPP), EC 3.6.1.31
   H2O + 1-(5-Phosphoribosyl)-ATP -> H+ + Diphosphate + 1-(5-Phosphoribosyl)-AMP  (cytosol)
   Genes: WP_014231493.1

4. Phosphoribosyl-AMP cyclohydrolase (PRAMPC), EC 3.5.4.19
   H2O + 1-(5-Phosphoribosyl)-AMP -> 1-(5-Phosphoribosyl)-5-[(5-phosphoribosylamino)methylideneamino]imidazole-4-carboxamide  (cytosol)
   Genes: WP_014231493.1

5. 1-(5-phosphoribosyl)-5-[(5-phosphoribosylamino)methylideneamino)imidazole-4-carboxamide isomerase (PRMICI), EC 5.3.1.16
   1-(5-Phosphoribosyl)-5-[(5-phosphoribosylamino)methylideneamino]imidazole-4-carboxamide <-> 5-[(5-phospho-1-deoxyribulos-1-ylamino)methylideneamino]-1-(5-phosphoribosyl)imidazole-4-carboxamide  (cytosol)
   Genes: WP_065302195.1

6. Imidazole-glycerol-3-phosphate synthase (IG3PS), EC 4.1.3.-
   L-Glutamine + 5-[(5-phospho-1-deoxyribulos-1-ylamino)methylideneamino]-1-(5-phosphoribosyl)imidazole-4-carboxamide -> 5-Amino-1-(5-Phospho-D-ribosyl)imidazole-4-carboxamide + D-erythro-1-(Imidazol-4-yl)glycerol 3-phosphate + L-Glutamate + H+  (cytosol)
   Genes: WP_014231492.1 and WP_020332950.1

7. Imidazoleglycerol-phosphate dehydratase (IGPDH), EC 4.2.1.19
   D-erythro-1-(Imidazol-4-yl)glycerol 3-phosphate -> H2O + 3-(Imidazol-4-yl)-2-oxopropyl phosphate  (cytosol)
   Genes: WP_014231489.1

8. Histidinol-phosphate transaminase (HSTPT), EC 2.6.1.9
   L-Glutamate + 3-(Imidazol-4-yl)-2-oxopropyl phosphate -> 2-Oxoglutarate + L-Histidinol phosphate  (cytosol)
   Genes: WP_065302194.1

9. Histidinol-phosphatase (HISTP), EC 3.1.3.15
   H2O + L-Histidinol phosphate -> L-Histidinol + Phosphate  (cytosol)
   Genes: WP_014231489.1

10. Histidinol dehydrogenase (HISTD), EC 1.1.1.23
   H2O + L-Histidinol + 2 Nicotinamide adenine dinucleotide -> 3 H+ + L-Histidine + 2 Nicotinamide adenine dinucleotide - reduced  (cytosol)
   Genes: WP_014231487.1

11. Histidase r (HISDr), EC 4.3.1.3
   L-Histidine -> Ammonium + Urocanate  (cytosol)
   Genes: WP_020334089.1

12. Urocanase (URCN), EC 4.2.1.49
   H2O + Urocanate -> 4-Imidazolone-5-propanoate  (cytosol)
   Genes: WP_065303309.1

13. Imidazolonepropionase (IZPN), EC 3.5.2.7
   H2O + 4-Imidazolone-5-propanoate -> H+ + N-Formimidoyl-L-glutamate  (cytosol)
   Genes: WP_065302244.1

14. Formimidoylglutamase (FGLU), EC 3.5.3.8
   H+ + H2O + N-Formimidoyl-L-glutamate -> L-Glutamate + Formamide  (cytosol)
   Genes: WP_065302243.1

Genes: WP_014231486.1, WP_065302243.1, WP_020334089.1, WP_014231487.1, WP_014231489.1, WP_065302194.1, WP_014231492.1, WP_020332950.1, WP_065302244.1, WP_014231493.1, WP_065302195.1, WP_014231062.1, WP_065303309.1